bin_50_metaspades (gzampieri/coco_paper): Lipids
Organism: an organism or community that the file does not name
5 reactions and 5 genes.
The model file names no subsystems; reactions are grouped by the subsystem or pathway that their identifiers have in BiGG, VMH, KEGG or MetaCyc, so a group may be only a fragment of its pathway.

1. Acetyl CoA C acyltransferase  decanoyl CoA, EC 2.3.1.16
   Acetyl-CoA + Decanoyl CoA <=> 3-Oxododecanoyl-CoA + CoA  (cytosol)

2. Acyl CoA dehydrogenase  2 methylbutnoyl CoA, EC 1.3.99.2
   O2 + 2 2-Methylbutanoyl-CoA => 2 H2O + 2 Trans-2-Methylbut-2-enoyl-CoA  (cytosol)
   Genes: bin_50_metaspades__20_29

3. Acyl CoA dehydrogenase  decanoyl CoA, EC 1.1.1, 1.3.99.3
   NAD+ + Decanoyl CoA <=> Trans-Dec-2-enoyl-CoA + H+ + NADH  (cytosol)
   Genes: bin_50_metaspades__20_29

4. Acyl CoA dehydrogenase  dodecanoyl CoA
   NAD+ + Dodecanoyl CoA n C120CoA <=> H+ + NADH + Trans Dodec 2 enoyl CoA  (cytosol)
   Genes: bin_50_metaspades__20_29

5. B-ketoacyl synthetase (n-C14:0), EC 2.3.1.41
   Acetyl-CoA + 17 H+ + 6 Malonyl-CoA + 12 NADPH => 6 CO2 + 7 CoA + 5 H2O + 12 NADP+ + Tetradecanoate (n-C14:0)  (cytosol)
   Genes: bin_50_metaspades__38_34 or (bin_50_metaspades__38_31 and bin_50_metaspades__38_32 and bin_50_metaspades__38_34) or (bin_50_metaspades__38_31 and bin_50_metaspades__38_32 and bin_50_metaspades__38_34 and bin_50_metaspades__79_4)